KBase model GCF_000191545.1: genome-scale metabolic model of Lactobacillus amylovorus

The model has 882 reactions, 863 metabolites and 480 genes. Metabolites by compartment: cytosol 781, extracellular space 82.
The model file names no subsystems; reactions are grouped by the subsystem or pathway that their identifiers have in BiGG, VMH, KEGG or MetaCyc, so a group may be only a fragment of its pathway.

Subsystems (reactions, genes):
- Reactions with no subsystem: 230, 154
- Exchange and demand reactions: 84, 0
- Transport: 48, 34
- Purine metabolism: 38, 35
- Glycerophospholipid metabolism: 38, 10
- Pyrimidine metabolism: 32, 32
- Fatty acid biosynthesis: 26, 7
- Transport, Inner Membrane: 26, 37
- Porphyrin and chlorophyll metabolism: 18, 3
- Glycolysis / Gluconeogenesis: 15, 22
- Glycine, serine and threonine metabolism: 14, 11
- Amino sugar and nucleotide sugar metabolism: 13, 12
- Ubiquinone and other terpenoid-quinone biosynthesis: 13, 1
- Pantothenate and CoA biosynthesis: 12, 6
- Pentose phosphate pathway: 12, 12
- Starch and sucrose metabolism: 11, 10
- Galactose metabolism: 11, 11
- Phenylalanine, tyrosine and tryptophan biosynthesis: 11, 0
- Cysteine and methionine metabolism: 10, 5
- Lysine biosynthesis: 9, 6
- Riboflavin metabolism: 9, 2
- Terpenoid backbone biosynthesis: 9, 6
- Histidine metabolism: 9, 0
- Alternate Carbon Metabolism: 8, 11
- Arginine and proline metabolism: 8, 3
- Alanine, aspartate and glutamate metabolism: 8, 6
- Valine, leucine and isoleucine degradation: 8, 2
- Peptidoglycan biosynthesis: 7, 3
- One carbon pool by folate: 7, 5
- Nicotinate and nicotinamide metabolism: 7, 7
- Vitamin B6 metabolism: 6, 3
- Fatty acid elongation: 6, 1
- Inorganic Ion Transport and Metabolism: 6, 14
- Thiamine metabolism: 6, 3
- Pyruvate metabolism: 5, 6
- Glyoxylate and dicarboxylate metabolism: 5, 2
- Benzoate degradation: 5, 4
- Folate biosynthesis: 5, 1
- Oxidative Phosphorylation: 4, 5
- Phenylalanine metabolism: 3, 1
- Propanoate metabolism: 3, 4
- D-Glutamine and D-glutamate metabolism: 3, 3
- Tyrosine metabolism: 3, 0
- Methane metabolism: 2, 2
- Taurine and hypotaurine metabolism: 2, 4
- Fructose and mannose metabolism: 2, 2
- Fatty Acid Degradation: 2, 1
- Carbon fixation in photosynthetic organisms: 2, 2
- Synthesis and degradation of ketone bodies: 2, 1
- Pentose and glucuronate interconversions: 2, 3
- Citric Acid Cycle: 2, 4
- Glutathione metabolism: 2, 2
- D-Alanine metabolism: 2, 1
- Transport, extracellular: 2, 1
- Citrate cycle (TCA cycle): 2, 1
- aerobic respiration I (cytochrome c): 2, 6
- Glycerolipid metabolism: 2, 3
- superpathway of chorismate metabolism: 2, 0
- Cofactor and Prosthetic Group Biosynthesis: 2, 0
- beta-Alanine metabolism: 2, 0
- Valine, leucine and isoleucine biosynthesis: 2, 0
- S-adenosyl-L-methionine cycle I: 1, 1
- (aminomethyl)phosphonate degradation: 1, 1
- Transport, Vacuolar: 1, 0
- Purine and Pyrimidine Biosynthesis: 1, 1
- poly(ribitol phosphate) wall teichoic acid biosynthesis I (B. subtilis): 1, 1
- glycerol degradation I: 1, 1
- superpathway of phospholipid biosynthesis I (bacteria): 1, 2
- Peptidoglycan Metabolism: 1, 1
- Lysine degradation: 1, 0
- rubber biosynthesis: 1, 1
- heterolactic fermentation: 1, 1
- ATP biosynthesis: 1, 5
- Carbohydrates and related molecules: 1, 5
- superpathway of methylglyoxal degradation: 1, 1
- enterobacterial common antigen biosynthesis: 1, 1
- L-methionine salvage from L-homocysteine: 1, 1
- Carbon fixation pathways in prokaryotes: 1, 4
- Channel-type facilitator: 1, 2
- Nucleotide Metabolism: 1, 1
- arsenic detoxification (mammals): 1, 1
- superpathway of histidine, purine, and pyrimidine biosynthesis: 1, 1
- Transport, Outer Membrane Porin: 1, 1
- sedoheptulose bisphosphate bypass: 1, 1
- pentose phosphate pathway (oxidative branch) I: 1, 1
- Transport, periplasmatic: 1, 10
- Teichoic acid biosynthesis: 1, 0
- Valine, leucine, and isoleucine metabolism: 1, 0
- Toluene degradation: 1, 0
- superpathway of cytosolic glycolysis (plants), pyruvate dehydrogenase and TCA cycle: 1, 0
- Fatty Acid Metabolism: 1, 0
- Aminobenzoate degradation: 1, 0
- superpathway of branched chain amino acid biosynthesis: 1, 0
- L-leucine degradation I: 1, 0
- L-lysine biosynthesis I: 1, 0
- Cofactor Metabolism: 1, 0

Biomass reaction GramPositiveBiomass auto biomass: 41.2914 ATP + 0.00793966 NAD + 0.00793966 NADP + 0.00793966 CoA + 0.00793966 FAD + 0.00793966 Pyridoxal phosphate + 0.00793966 S-Adenosyl-L-methionine + 0.261005 L-Glutamate + 0.00793966 Heme + 0.00793966 Mn2+ + 0.409331 Glycine + 0.00793966 Zn2+ + 0.267561 L-Alanine + 0.0424026 GTP + 0.323695 L-Lysine + 0.148326 L-Aspartate + 0.00793966 GSH + 0.00793966 Sulfate + 0.193398 L-Arginine + 0.0261242 CTP + 0.261005 L-Glutamine + 0.216753 L-Serine + 0.00793966 TPP + 0.00793966 Cu2+ + 0.113498 L-Methionine + 0.0282247 UTP + 0.00793966 Ca2+ + 0.0544956 L-Tryptophan + 0.176189 L-Phenylalanine + 41.257 H+ + 0.11104 L-Tyrosine + 0.056954 L-Cysteine + 0.00793966 Tetrahydrofolate + 0.00793966 Cl- + 0.34746 L-Leucine + 0.0166367 dATP + 0.00793966 Putrescine + 0.0819482 L-Histidine + 0.161028 L-Proline + 0.148326 L-Asparagine + 0.00793966 Co2+ + 0.307716 L-Valine + 0.186842 L-Threonine + 0.00793966 Calomide + 0.00793966 10-Formyltetrahydrofolate + 0.00793966 K+ + 0.00793966 Riboflavin + 0.01024 dGTP + 0.00793966 Mg + 0.00793966 Spermidine + 0.270429 L-Isoleucine + 0.00793966 5-Methyltetrahydrofolate + 0.01024 dCTP + 0.0166367 TTP + 0.00793966 Siroheme + 0.00180606 Bactoprenyl diphosphate + 0.00793966 Fe2+ + 0.00793966 fe3 + 0.00180606 tcam + 0.00793966 ACP + 0.00793966 2-Demethylmenaquinone 8 + 0.00793966 Menaquinone 8 + 0.00858713 phosphatidylethanolamine dioctadecanoyl + 0.00858713 Phosphatidylglycerol dioctadecanoyl + 0.00793966 Ubiquinone-8 + 0.00180606 Peptidoglycan polymer (n subunits) + 0.00180606 glycerol teichoic acid (n=45), linked, unsubstituted + 0.00180606 glycerol teichoic acid (n=45), linked, D-ala substituted + 0.00180606 glycerol teichoic acid (n=45), linked, glucose substituted + 0.00858713 Diisoheptadecanoylphosphatidylethanolamine + 0.00858713 Dianteisoheptadecanoylphosphatidylethanolamine + 0.00858713 Diisoheptadecanoylphosphatidylglycerol + 0.00858713 Dianteisoheptadecanoylphosphatidylglycerol + 0.00180606 Stearoyllipoteichoic acid (n=24), linked, unsubstituted + 0.00180606 Isoheptadecanoyllipoteichoic acid (n=24), linked, unsubstituted + 0.00180606 Anteisoheptadecanoyllipoteichoic acid (n=24), linked, unsubstituted + 0.00180606 Stearoyllipoteichoic acid (n=24), linked, glucose substituted + 0.00180606 Isoheptadecanoyllipoteichoic acid (n=24), linked, glucose substituted + 0.00180606 Anteisoheptadecanoyllipoteichoic acid (n=24), linked, glucose substituted + 0.00180606 Stearoyllipoteichoic acid (n=24), linked, N-acetyl-D-glucosamine + 0.00180606 Isoheptadecanoyllipoteichoic acid (n=24), linked, N-acetyl-D-glucosamine + 0.00180606 Anteisoheptadecanoyllipoteichoic acid (n=24), linked, N-acetyl-D-glucosamine + 0.00180606 Stearoyllipoteichoic acid (n=24), linked, D-alanine substituted + 0.00180606 Isoheptadecanoyllipoteichoic acid (n=24), linked, D-alanine substituted + 0.00180606 Anteisoheptadecanoyllipoteichoic acid (n=24), linked, D-alanine substituted + 0.00858713 Stearoylcardiolipin (B. subtilis) + 0.00858713 Isoheptadecanoylcardiolipin (B. subtilis) + 0.00858713 Anteisoheptadecanoylcardiolipin (B. subtilis) + Protein biosynthesis + DNA replication + RNA transcription => 45.354 H2O + 41.257 ADP + 41.2491 Phosphate + 0.1849 PPi + 0.00793966 Dimethylbenzimidazole + 0.00793966 Cobinamide + Biomass + 0.00793966 apo-ACP + 0.00722423 Peptidoglycan polymer (n-1 subunits)